# Lipoic acid metabolism - Bradyrhizobium sp. RDM4
KEGG pathway brar00785
Organism: Bradyrhizobium sp. RDM4 (Prokaryotes > Bacteria > Alphaproteobacteria > Bradyrhizobium)
Projected from a reference pathway through KEGG orthologs, so not all of it need apply to this organism.
Only part of this genome's gene assignments is listed here.
Class: Metabolism > Metabolism of cofactors and vitamins

Glycine cleavage system (module M00621, partly present):
1) Glycine + Lipoylprotein => [Protein]-S8-aminomethyldihydrolipoyllysine + CO2. Reaction R03425.
2) [Protein]-S8-aminomethyldihydrolipoyllysine + Tetrahydrofolate <=> Dihydrolipoylprotein + 5,10-Methylenetetrahydrofolate + Ammonia (R04125, EC 2.1.2.10). Catalysed by glycine cleavage system T protein (aminomethyltransferase): gcvT (ACKN7S_23010).
3) Dihydrolipoylprotein <=> Lipoylprotein. Dihydrolipoylprotein + NAD+ <=> Lipoylprotein + NADH + H+ (R03815, EC 1.8.1.4). Catalysed by dihydrolipoyl dehydrogenase: lpdA (ACKN7S_07920).
4) From the substrate of step 2: Glycine + Tetrahydrofolate => Ammonia + 5,10-Methylenetetrahydrofolate. Glycine + Tetrahydrofolate + NAD+ <=> 5,10-Methylenetetrahydrofolate + Ammonia + CO2 + NADH + H+ (R01221, EC 1.4.1.27). Catalysed by dihydrolipoyl dehydrogenase: lpdA; glycine cleavage system T protein (aminomethyltransferase): gcvT; glycine cleavage system H protein: gcvH (ACKN7S_23005).

Further reactions:
* Pyruvate + Thiamin diphosphate => 2-(alpha-Hydroxyethyl)thiamine diphosphate. Pyruvate + Thiamin diphosphate <=> 2-(alpha-Hydroxyethyl)thiamine diphosphate + CO2 (R00014, EC 1.2.4.1). Catalysed by pyruvate dehydrogenase E1 component subunit alpha: pdhA (ACKN7S_27635).
* 2-(alpha-Hydroxyethyl)thiamine diphosphate + Enzyme N6-(lipoyl)lysine <=> [Dihydrolipoyllysine-residue acetyltransferase] S-acetyldihydrolipoyllysine + Thiamin diphosphate (R03270, EC 1.2.4.1). Catalysed by pyruvate dehydrogenase E1 component subunit alpha: pdhA.
* Enzyme N6-(dihydrolipoyl)lysine <=> Enzyme N6-(lipoyl)lysine. Enzyme N6-(dihydrolipoyl)lysine + NAD+ <=> Enzyme N6-(lipoyl)lysine + NADH + H+ (R07618, EC 1.8.1.4). Catalysed by dihydrolipoyl dehydrogenase: lpdA.
* [Dihydrolipoyllysine-residue succinyltransferase] S-glutaryldihydrolipoyllysine => Enzyme N6-(dihydrolipoyl)lysine + Glutaryl-CoA. Glutaryl-CoA + Enzyme N6-(dihydrolipoyl)lysine <=> CoA + [Dihydrolipoyllysine-residue succinyltransferase] S-glutaryldihydrolipoyllysine (R02571, EC 2.3.1.61). Catalysed by 2-oxoglutarate dehydrogenase E2 component (dihydrolipoamide succinyltransferase): odhB (ACKN7S_07935).
* [Dihydrolipoyllysine-residue succinyltransferase] S-succinyldihydrolipoyllysine => Succinyl-CoA + Enzyme N6-(dihydrolipoyl)lysine. Succinyl-CoA + Enzyme N6-(dihydrolipoyl)lysine <=> CoA + [Dihydrolipoyllysine-residue succinyltransferase] S-succinyldihydrolipoyllysine (R02570, EC 2.3.1.61). Catalysed by 2-oxoglutarate dehydrogenase E2 component (dihydrolipoamide succinyltransferase): odhB.
